B_producta (DriesClose/Validation-PaRMMoSaHN): ethanol degradation II
Organism: an organism or community that the file does not name
43 reactions and 10 genes.

1. 2,5-dioxopentanoate:NADP+ 5-oxidoreductase (rxn00196_c0), EC 1.2.1.3, 1.1.1.70
   H2O + NADP + 2,5-Dioxopentanoate <=> 2 H+ + 2-Oxoglutarate + NADPH  (cytosol)
   Genes: OCPOBL_10960 or OCPOBL_13455

2. Ethanol:NAD+ oxidoreductase (rxn00543_c0), EC 1.1.1.1
   NAD + Ethanol <=> H+ + NADH + Acetaldehyde  (cytosol)
   Genes: OCPOBL_15640

3. Acetaldehyde:NAD+ oxidoreductase (rxn00506_c0), EC 1.2.1.3, 1.1.1.70
   H2O + NAD + Acetaldehyde => 2 H+ + NADH + Acetate  (cytosol)
   Genes: OCPOBL_10960 or OCPOBL_13455

4. Acetate:CoA ligase (AMP-forming) (rxn00175_c0), EC 6.2.1.1
   ATP + CoA + Acetate => PPi + H+ + AMP + Acetyl-CoA  (cytosol)

5. ATP:acetate adenylyltransferase (rxn00226_c0), EC 6.2.1.1
   ATP + Acetate => PPi + Acetyl adenylate  (cytosol)

6. acetyl adenylate:CoA acetyltransferase (rxn00176_c0), EC 6.2.1.1
   CoA + Acetyl adenylate => H+ + AMP + Acetyl-CoA  (cytosol)

7. 3-aminopropanal:NAD+ oxidoreductase (rxn00653_c0), EC 1.2.1.3, 1.1.1.70
   2 H+ + NADH + beta-Alanine <=> H2O + NAD + 3-Aminopropanal  (cytosol)
   Genes: OCPOBL_10960 or OCPOBL_13455

8. Glycerol:NAD+ oxidoreductase (rxn00763_c0), EC 1.1.1.1
   NAD + Glycerol <=> H+ + NADH + D-Glyceraldehyde  (cytosol)
   Genes: OCPOBL_05505 or OCPOBL_15640 or OCPOBL_23490

9. D-Glyceraldehyde:NAD+ oxidoreductase (rxn01286_c0), EC 1.2.1.3, 1.1.1.70
   H2O + NAD + D-Glyceraldehyde => 2 H+ + NADH + Glycerate  (cytosol)
   Genes: OCPOBL_10960 or OCPOBL_13455

10. 4-Aminobutyraldehyde:NAD+ oxidoreductase (rxn01459_c0), EC 1.2.1.3, 1.1.1.70
   H2O + NADP + 4-Aminobutanal => 2 H+ + NADPH + GABA  (cytosol)
   Genes: OCPOBL_10960 or OCPOBL_13455

11. Retinol:NAD+ oxidoreductase (rxn01530_c0), EC 1.1.1.1
   NAD + Retinol <=> H+ + NADH + Retinal  (cytosol)
   Genes: OCPOBL_15640

12. Propane-1,3-diol:NAD+ 1-oxidoreductase (rxn01710_c0), EC 1.1.1.1
   H+ + NADH + Propanal <=> NAD + Optal  (cytosol)
   Genes: OCPOBL_06500 or OCPOBL_08295 or OCPOBL_14770 or OCPOBL_15640 or OCPOBL_18875 or OCPOBL_27465

13. 4-aminobutanal:NAD+ 1-oxidoreductase (rxn01851_c0), EC 1.2.1.3, 1.1.1.70
   H2O + NAD + 4-Aminobutanal => 2 H+ + NADH + GABA  (cytosol)
   Genes: OCPOBL_10960 or OCPOBL_13455

14. Phenylethylalcohol:NAD+ oxidoreductase (rxn01902_c0), EC 1.1.1.1
   NAD + 2-phenylethanol <=> H+ + NADH + alpha-Tolualdehyde  (cytosol)
   Genes: OCPOBL_15640

15. Indole-3-acetaldehyde:NAD+ oxidoreductase (rxn01937_c0), EC 1.2.1.3, 1.1.1.70
   H2O + NAD + Indoleacetaldehyde <=> 2 H+ + NADH + Indoleacetate  (cytosol)
   Genes: OCPOBL_10960 or OCPOBL_13455

16. 2-Propyn-1-al:NAD+ oxidoreductase (rxn02106_c0), EC 1.2.1.3, 1.1.1.70
   H2O + NAD + 2-Propyn-1-al <=> 2 H+ + NADH + Propynoate  (cytosol)
   Genes: OCPOBL_10960 or OCPOBL_13455

17. D-Glucuronolactone:NAD+ oxidoreductase (rxn02122_c0), EC 1.2.1.3, 1.1.1.70
   2 H2O + NAD + Glucurone => 3 H+ + NADH + D-Glucarate  (cytosol)
   Genes: OCPOBL_10960 or OCPOBL_13455

18. 4-Trimethylammoniobutanal:NAD+ 1-oxidoreductase (rxn02350_c0), EC 1.2.1.3, 1.1.1.70
   H2O + NAD + 4-Trimethylammoniobutanal <=> 2 H+ + NADH + gamma-butyrobetaine  (cytosol)
   Genes: OCPOBL_10960 or OCPOBL_13455

19. 3,4-Dihydroxyphenylacetaldehyde:NAD+ oxidoreductase (rxn02364_c0), EC 1.2.1.3, 1.1.1.70
   H2O + NAD + Protocatechuatealdehyde <=> 2 H+ + NADH + Homoprotocatechuate  (cytosol)
   Genes: OCPOBL_10960 or OCPOBL_13455

20. (S)-Methylmalonate semialdehyde:NAD+ oxidoreductase (rxn02729_c0), EC 1.2.1.3, 1.1.1.70
   H2O + NAD + 3-Oxo-2-methylpropanoate <=> 2 H+ + NADH + Methylmalonate  (cytosol)
   Genes: OCPOBL_10960 or OCPOBL_13455

21. Imidazole acetaldehyde:NAD+ oxidoreductase (rxn02853_c0), EC 1.2.1.3, 1.1.1.70
   H2O + NAD + Imidazole acetaldehyde <=> 2 H+ + NADH + 4-Imidazoleacetate  (cytosol)
   Genes: OCPOBL_10960 or OCPOBL_13455

22. 4-Hydroxyphenylethanol:NAD+ oxidoreductase (rxn02996_c0), EC 1.1.1.1
   NAD + Tyrosol <=> H+ + NADH + 4-Hydroxyphenylacetaldehyde  (cytosol)
   Genes: OCPOBL_15640

23. rxn03282 (rxn03282_c0), EC 1.1.1.1
   NAD + 5beta-Cholestane-3alpha,7alpha,26-triol <=> H+ + NADH + 3alpha,7alpha-Dihydroxy-5beta-cholestan-26-al  (cytosol)
   Genes: OCPOBL_15640

24. 3alpha,7alpha-Dihydroxy-5beta-cholestan-26-al:NAD+ oxidoreductase (rxn03106_c0), EC 1.2.1.3, 1.1.1.70
   H2O + NAD + 3alpha,7alpha-Dihydroxy-5beta-cholestan-26-al <=> 2 H+ + NADH + 3alpha,7alpha-Dihydroxy-5beta-cholestanate  (cytosol)
   Genes: OCPOBL_10960 or OCPOBL_13455

25. 3,4-Dihydroxyphenylethyleneglycol:NAD+ oxidoreductase (rxn03333_c0), EC 1.1.1.1
   NAD + 3,4-Dihydroxyphenylethyleneglycol <=> H+ + NADH + 3,4-Dihydroxymandelaldehyde  (cytosol)
   Genes: OCPOBL_15640

26. 3,4-Dihydroxymandelaldehyde:NAD+ oxidoreductase (rxn03335_c0), EC 1.2.1.3, 1.1.1.70
   H2O + NAD + 3,4-Dihydroxymandelaldehyde <=> 2 H+ + NADH + Dihydroxymandelic acid  (cytosol)
   Genes: OCPOBL_10960 or OCPOBL_13455

27. 3-Methoxy-4-hydroxyphenylglycolaldehyde:NAD+ oxidoreductase (rxn03343_c0), EC 1.2.1.3, 1.1.1.70
   H2O + NAD + 3-Methoxy-4-hydroxyphenylglycolaldehyde <=> 2 H+ + NADH + Vanillylmandelic acid  (cytosol)
   Genes: OCPOBL_10960 or OCPOBL_13455

28. 5-Hydroxyindoleacetaldehyde:NAD+ oxidoreductase (rxn03354_c0), EC 1.2.1.3, 1.1.1.70
   H2O + NAD + 5-Hydroxyindoleacetaldehyde <=> 2 H+ + NADH + 5-Hydroxyindoleacetate  (cytosol)
   Genes: OCPOBL_10960 or OCPOBL_13455

29. N4-Acetylaminobutanal:NAD+ oxidoreductase (rxn03423_c0), EC 1.2.1.3, 1.1.1.70
   H2O + NAD + N4-Acetylaminobutanal <=> 2 H+ + NADH + 4-Acetamidobutanoate  (cytosol)
   Genes: OCPOBL_10960 or OCPOBL_13455

30. Chloroacetaldehyde:NAD+ oxidoreductase (rxn03598_c0), EC 1.2.1.3, 1.1.1.70
   H2O + NAD + 2-Chloroethanal <=> 2 H+ + NADH + Chloroacetic acid  (cytosol)
   Genes: OCPOBL_10960 or OCPOBL_13455

31. 3-Methylbutanol:NAD(P) oxidoreductase (rxn03955_c0), EC 1.1.1.1
   NAD + Isoamyl alcohol <=> H+ + NADH + 3-Methylbutanal  (cytosol)
   Genes: OCPOBL_15640

32. Aldehyde:NAD+ oxidoreductase (rxn04234_c0), EC 1.2.1.3, 1.1.1.70
   H2O + NAD + Perillaldehyde <=> 2 H+ + NADH + Perillic acid  (cytosol)
   Genes: OCPOBL_10960 or OCPOBL_13455

33. 1-hydroxymethylnaphthalene:NAD+ oxidoreductase (rxn04726_c0), EC 1.1.1.1
   NAD + 1-Naphthalenemethanol <=> H+ + NADH + 1-Naphthaldehyde  (cytosol)
   Genes: OCPOBL_15640

34. (2-naphthyl)methanol:NAD+ oxidoreductase (rxn04736_c0), EC 1.1.1.1
   NAD + (2-Naphthyl)methanol <=> H+ + NADH + 2-Naphthaldehyde  (cytosol)
   Genes: OCPOBL_15640

35. Trichloroethanol:NAD+ oxidoreductase (rxn04908_c0), EC 1.1.1.1
   H+ + NADH + Chloral hydrate => H2O + NAD + Trichloroethanol  (cytosol)
   Genes: OCPOBL_15640

36. 1-octanal dehydrogenase (NAD+) (rxn09975_c0), EC 1.2.1.3, 1.1.1.70
   H2O + NAD + octanal <=> 2 H+ + NADH + octanoate  (cytosol)
   Genes: OCPOBL_10960 or OCPOBL_13455

37. fatty aldehyde dehydrogenase (rxn19124_c0), EC 1.2.1.3, 1.1.1.70
   H2O + NAD + 1-Octanal <=> 2 H+ + NADH + octanoate  (cytosol)
   Genes: OCPOBL_10960 or OCPOBL_13455

38. alcophosphamide:NAD+ oxidoreductase (rxn11809_c0), EC 1.1.1.1
   H+ + NADH + Aldophosphamide <=> NAD + Alcophosphamide  (cytosol)
   Genes: OCPOBL_15640

39. 2-phenyl-1,3-propanediol monocarbamate:NAD+ oxidoreductase (rxn11834_c0), EC 1.1.1.1
   NAD + 2-Phenyl-1,3-propanediol monocarbamate <=> H+ + NADH + 3-Carbamoyl-2-phenylpropionaldehyde  (cytosol)
   Genes: OCPOBL_15640

40. 4-hydroxy-5-phenyltetrahydro-1,3-oxazin-2-one:NAD+ oxidoreductase (rxn11838_c0), EC 1.1.1.1
   NAD + 4-Hydroxy-5-phenyltetrahydro-1,3-oxazin-2-one <=> H+ + NADH + 5-Phenyl-1,3-oxazinane-2,4-dione  (cytosol)
   Genes: OCPOBL_15640

41. trans-3-Chloro-2-propene-1-ol:NAD+ oxidoreductase (rxn14054_c0), EC 1.1.1.1
   NAD + trans-3-Chloro-2-propene-1-ol <=> H+ + NADH + 3-Chloroallyl aldehyde  (cytosol)
   Genes: OCPOBL_15640

42. cis-3-Chloro-2-propene-1-ol:NAD+ oxidoreductase (rxn14089_c0), EC 1.1.1.1
   NAD + cis-3-Chloro-2-propene-1-ol <=> H+ + NADH + cis-3-Chloroallyl aldehyde  (cytosol)
   Genes: OCPOBL_15640

43. 3-Butyn-1-al:NAD+ oxidoreductase (rxn33160_c0), EC 1.2.1.3, 1.1.1.70
   H2O + NAD + 3-Butyn-1-al <=> 2 H+ + NADH + 3-Butynoate  (cytosol)
   Genes: OCPOBL_10960 or OCPOBL_13455